# Glycolysis / Gluconeogenesis - Flavobacteriaceae bacterium 3519-10
KEGG pathway fba00010
Organism: Flavobacteriaceae bacterium 3519-10 (Prokaryotes > Bacteria > Bacteroidota > unclassified Flavobacteriaceae)
Projected from a reference pathway through KEGG orthologs, so not all of it need apply to this organism.
Class: Metabolism > Carbohydrate metabolism

[Glycolysis (Embden-Meyerhof pathway), glucose => pyruvate (module M00001, complete in this genome)]
1. alpha-D-Glucose => alpha-D-Glucose 6-phosphate. ATP + alpha-D-Glucose <=> ADP + alpha-D-Glucose 6-phosphate (R01786, EC 2.7.1.2). Catalysed by glucokinase: FIC_01474; glucokinase: FIC_02513.
2. alpha-D-Glucose 6-phosphate <=> D-Fructose 6-phosphate (R13199, EC 5.3.1.9). Catalysed by glucose-6-phosphate isomerase: FIC_00127.
3. D-Fructose 6-phosphate => D-Fructose 1,6-bisphosphate. ATP + D-Fructose 6-phosphate <=> ADP + D-Fructose 1,6-bisphosphate (R00756, EC 2.7.1.11). Catalysed by 6-phosphofructokinase 1: FIC_00682.
4. D-Fructose 1,6-bisphosphate <=> Glycerone phosphate + D-Glyceraldehyde 3-phosphate (R01068, EC 4.1.2.13). Catalysed by fructose-bisphosphate aldolase, class II: FIC_02496.
5. Glycerone phosphate <=> D-Glyceraldehyde 3-phosphate. D-Glyceraldehyde 3-phosphate <=> Glycerone phosphate (R01015, EC 5.3.1.1). Catalysed by triosephosphate isomerase (TIM): FIC_01463.
6. D-Glyceraldehyde 3-phosphate <=> 3-Phospho-D-glyceroyl phosphate. D-Glyceraldehyde 3-phosphate + Orthophosphate + NAD+ <=> 3-Phospho-D-glyceroyl phosphate + NADH + H+ (R01061, EC 1.2.1.12). Catalysed by glyceraldehyde 3-phosphate dehydrogenase (phosphorylating): FIC_00681.
7. 3-Phospho-D-glyceroyl phosphate <=> 3-Phospho-D-glycerate. ATP + 3-Phospho-D-glycerate <=> ADP + 3-Phospho-D-glyceroyl phosphate (R01512, EC 2.7.2.3). Catalysed by phosphoglycerate kinase: FIC_02582.
8. 3-Phospho-D-glycerate <=> 2-Phospho-D-glycerate. 2-Phospho-D-glycerate <=> 3-Phospho-D-glycerate (R01518, EC 5.4.2.12). Catalysed by 2,3-bisphosphoglycerate-independent phosphoglycerate mutase: FIC_01327.
9. 2-Phospho-D-glycerate <=> Phosphoenolpyruvate. 2-Phospho-D-glycerate <=> Phosphoenolpyruvate + H2O (R00658, EC 4.2.1.11). Catalysed by enolase 1/2/3: FIC_01992.
10. Phosphoenolpyruvate => Pyruvate. ATP + Pyruvate <=> ADP + Phosphoenolpyruvate (R00200, EC 2.7.1.40). Catalysed by pyruvate kinase: FIC_02294.

[Gluconeogenesis, oxaloacetate => fructose-6P (module M00003, complete in this genome)]
1. Oxaloacetate => Phosphoenolpyruvate. ATP + Oxaloacetate <=> ADP + Phosphoenolpyruvate + CO2 (R00341, EC 4.1.1.49). Catalysed by phosphoenolpyruvate carboxykinase (ATP): FIC_02307.
2. Phosphoenolpyruvate <=> 2-Phospho-D-glycerate. Reaction R00658 (FIC_01992), as in step 9 of module M00001.
3. 2-Phospho-D-glycerate <=> 3-Phospho-D-glycerate. Reaction R01518 (FIC_01327), as in step 8 of module M00001.
4. 3-Phospho-D-glycerate <=> 3-Phospho-D-glyceroyl phosphate. Reaction R01512 (FIC_02582), as in step 7 of module M00001.
5. 3-Phospho-D-glyceroyl phosphate <=> D-Glyceraldehyde 3-phosphate. Reaction R01061 (FIC_00681), as in step 6 of module M00001.
6. D-Glyceraldehyde 3-phosphate <=> Glycerone phosphate. Reaction R01015 (FIC_01463), as in step 5 of module M00001.
7. Glycerone phosphate + D-Glyceraldehyde 3-phosphate <=> D-Fructose 1,6-bisphosphate. Reaction R01068 (FIC_02496), as in step 4 of module M00001.
8. D-Fructose 1,6-bisphosphate => D-Fructose 6-phosphate. D-Fructose 1,6-bisphosphate + H2O <=> D-Fructose 6-phosphate + Orthophosphate (R00762, EC 3.1.3.11). Catalysed by fructose-1,6-bisphosphatase I: FIC_01896.

[Pyruvate oxidation, pyruvate => acetyl-CoA (module M00307, complete in this genome)]
1. Pyruvate + Thiamin diphosphate => 2-(alpha-Hydroxyethyl)thiamine diphosphate. Pyruvate + Thiamin diphosphate <=> 2-(alpha-Hydroxyethyl)thiamine diphosphate + CO2 (R00014, EC 1.2.4.1). Catalysed by pyruvate dehydrogenase E1 component subunit alpha: FIC_01402; pyruvate dehydrogenase E1 component subunit beta: FIC_00697.
2. 2-(alpha-Hydroxyethyl)thiamine diphosphate + Enzyme N6-(lipoyl)lysine <=> [Dihydrolipoyllysine-residue acetyltransferase] S-acetyldihydrolipoyllysine + Thiamin diphosphate (R03270, EC 1.2.4.1). Catalysed by pyruvate dehydrogenase E1 component subunit alpha: FIC_01402; pyruvate dehydrogenase E1 component subunit beta: FIC_00697.
3. [Dihydrolipoyllysine-residue acetyltransferase] S-acetyldihydrolipoyllysine <=> Acetyl-CoA + Enzyme N6-(dihydrolipoyl)lysine. Acetyl-CoA + Enzyme N6-(dihydrolipoyl)lysine <=> CoA + [Dihydrolipoyllysine-residue acetyltransferase] S-acetyldihydrolipoyllysine (R02569, EC 2.3.1.12). Catalysed by pyruvate dehydrogenase E2 component (dihydrolipoyllysine-residue acetyltransferase): FIC_01401.
- Alternative to steps 1-3: Pyruvate => Acetyl-CoA. Pyruvate + CoA + NAD+ <=> Acetyl-CoA + CO2 + NADH + H+ (R00209, EC 1.2.1.104). Catalysed by pyruvate dehydrogenase E1 component subunit alpha: FIC_01402; pyruvate dehydrogenase E1 component subunit beta: FIC_00697; dihydrolipoyl dehydrogenase: FIC_01048, FIC_01592; pyruvate dehydrogenase E2 component (dihydrolipoyllysine-residue acetyltransferase): FIC_01401.
4. Enzyme N6-(dihydrolipoyl)lysine <=> Enzyme N6-(lipoyl)lysine. Enzyme N6-(dihydrolipoyl)lysine + NAD+ <=> Enzyme N6-(lipoyl)lysine + NADH + H+ (R07618, EC 1.8.1.4). Catalysed by dihydrolipoyl dehydrogenase: FIC_01048, FIC_01592.

[Further reactions]
- alpha-D-Glucose <=> beta-D-Glucose (R01602, EC 5.1.3.3). Catalysed by aldose 1-epimerase: FIC_01736.
- beta-D-Glucose => beta-D-Glucose 6-phosphate. ATP + beta-D-Glucose <=> ADP + beta-D-Glucose 6-phosphate (R01600, EC 2.7.1.2). Catalysed by glucokinase: FIC_01474; glucokinase: FIC_02513.
- alpha-D-Glucose 6-phosphate <=> beta-D-Glucose 6-phosphate (R02739, EC 5.3.1.9). Catalysed by glucose-6-phosphate isomerase: FIC_00127.
- alpha-D-Glucose 6-phosphate <=> beta-D-Fructose 6-phosphate (R02740, EC 5.3.1.9). Catalysed by glucose-6-phosphate isomerase: FIC_00127.
- Acetate => Acetyl-CoA. ATP + Acetate + CoA <=> AMP + Diphosphate + Acetyl-CoA (R00235, EC 6.2.1.1). Catalysed by acetyl-CoA synthetase: FIC_01006.
- Acetaldehyde <=> Acetate. Acetaldehyde + NAD+ + H2O <=> Acetate + NADH + H+ (R00710, EC 1.2.1.3). Catalysed by aldehyde dehydrogenase (NAD+): FIC_00788, FIC_01836.
- Ethanol <=> Acetaldehyde. Ethanol + NADP+ <=> Acetaldehyde + NADPH + H+ (R00746, EC 1.1.1.2). Catalysed by alcohol dehydrogenase (NADP+): FIC_02205.
- D-Glucose 1-phosphate <=> alpha-D-Glucose 6-phosphate (R00959, EC 5.4.2.2). Catalysed by phosphoglucomutase: FIC_01434.

[Modules complete in this genome]
- Glycolysis, core module involving three-carbon compounds (M00002)
- Gluconeogenesis, oxaloacetate => fructose-6P (M00003)
- Glycolysis (Embden-Meyerhof pathway), glucose => pyruvate (M00001)
- Pyruvate oxidation, pyruvate => acetyl-CoA (M00307)
